Galactose metabolism in Corynebacterium urealyticum DSM 7111
Subsystem of 1267754.3 (emmamglass/Bacterial_Pathogens_GENRE_Database), a genome-scale metabolic model of Corynebacterium urealyticum DSM 7111. It holds 5 reactions and 6 genes.
The model file names no subsystems; reactions are grouped by the subsystem or pathway that their identifiers have in BiGG, VMH, KEGG or MetaCyc, so a group may be only a fragment of its pathway.
The model names genes by KEGG entries, such as cur:cu0738. These are probably homologs, not this organism's own genes.

1. ATP:D-tagatose-6-phosphate 1-phosphotransferase (rxn33087_c), EC 2.7.1.11, 2.7.1.144, 2.7.1.56
   D-Tagatose 6-phosphate + ATP <-> D-Tagatose 1,6-biphosphate + ADP + H+  (cytosol)
   Genes: cur:cu0738

2. UDPglucose:alpha-D-galactose-1-phosphate uridylyltransferase (rxn00701_c), EC 2.7.7.12
   D-Galactose 1-phosphate + UDP-glucose <-> UDP-galactose + Glucose-1-phosphate  (cytosol)
   Genes: mtp:Mthe_1550

3. UDP-D-galactopyranose furanomutase (rxn00358_c), EC 5.4.99.9
   UDP-galactose <-> UDP-D-galacto-1,4-furanose  (cytosol)
   Genes: cua:CU7111_0150

4. 4-epimerase (rxn38829_c), EC 5.1.3.2
   UDP-glucose <-> UDP-galactose  (cytosol)
   Genes: led:BBK82_14000 or cua:CU7111_0878

5. Sucrose Alpha-Glucohydrolase (rxn33488_c), EC 3.2.1.10, 3.2.1.20, 3.2.1.26
   Sucrose + H2O <-> D-Fructose + ALPHA-D-GLUCOSE  (cytosol)
   Genes: dco:SAMEA4475696_1400